A KEGG organism pathway
Organism: Pampinifervens florentissimum (Prokaryotes > Bacteria > Aquificota > Pampinifervens)
The steps and any description are KEGG's general ones. This genome's genes are matched to them by orthology.
Only part of this genome's gene assignments is listed here.

## Reactions
Sulfate => Adenylyl sulfate. ATP + Sulfate <=> Diphosphate + Adenylyl sulfate (R00529, EC 2.7.7.4). Catalysed by sulfate adenylyltransferase: sat (G3M65_03350).
Thiosulfate => Sulfate. Thiosulfate + 5 H2O + 8 Ferricytochrome c <=> 2 Sulfate + 8 Ferrocytochrome c + 10 H+ (R10151). Catalysed by L-cysteine S-thiosulfotransferase: soxA (G3M65_02220); L-cysteine S-thiosulfotransferase: soxX (G3M65_02215); sulfur-oxidizing protein SoxY: soxY (G3M65_02230); sulfur-oxidizing protein SoxZ: soxZ (G3M65_02225).

The pathway described above: Sulfur cycle - Pampinifervens florentissimum
KEGG pathway pflo01320
Class: Pathway map

Sulfur is one of the six most common chemical elements CHNOPS that constitute living organisms. This map shows a biogeochemical cycle of sulfur compounds and how different microorganisms are responsible for chemical transformations under different environments including atmospheric, hydrospheric and lithospheric environments. Details of chemical reactions and responsible enzymes are shown in map00920 for Sulfur metabolism. Here chemical transformations are represented by KEGG modules, including sulfur reduction from elemental sulfur to hydrogen sulfide by sulfur-reducing bacteria and archaea, sulfide oxidation from hydrogen sulfide to elemental sulfur by sulfur-oxidizing phototrophs, sulfur oxidataion from thiosulfate to sulfate by sulfur-oxidizing chemotrophs, dissimilatory sulfate reduction by sulfate-reducing bacteria and archaea, and assimilatory sulfate reduction by both prokaryotes and eukaryotes excluding animals.

## Modules complete in this genome
Sulfur oxidation, SOX system, thiosulfate => sulfate (M00595)
